One subsystem of iSFxv_1172 (pascalaldo/bigg_models_data), a genome-scale metabolic model of an organism or community that the file does not name: 59 reactions and 46 genes.
The model file names no subsystems; reactions are grouped by the subsystem or pathway that their identifiers have in BiGG, VMH, KEGG or MetaCyc, so a group may be only a fragment of its pathway.

- ATP [cytosol] + core oligosaccharide lipid A [cytosol] + H2O [cytosol] -> ADP [cytosol] + core oligosaccharide lipid A [periplasm] + H+ [cytosol] + Phosphate [cytosol]. core oligosaccharide lipid A transport via ABC system (periplasm), encoded by SFxv_0985.
- core oligosaccharide lipid A + Undecaprenyl diphosphate -> core oligosaccharide lipid A diphosphate + Undecaprenyl phosphate in the periplasm. Lipid A core kinase (periplasm), encoded by SFxv_2495.
- ATP [cytosol] + core oligosaccharide lipid A diphosphate [periplasm] + H2O [cytosol] -> ADP [cytosol] + core oligosaccharide lipid A diphosphate [extracellular space] + H+ [cytosol] + Phosphate [cytosol]. core oligosaccharide lipid A diphosphate transport via ABC system (periplasm to extracellular), encoded by SFxv_3553 and SFxv_3554 and SFxv_3552 and SFxv_4611 and SFxv_4609.
- Undecaprenyl phosphate [periplasm] -> Undecaprenyl phosphate [cytosol]. undecaprenyl phosphate transport (cytoplasm to periplasm), no gene assigned.
- Undecaprenyl phosphate + uridine 5''-diphospho-{beta}-4-deoxy-4-formamido-L-arabinose -> undecaprenyl phosphate-4-amino-4-formyl-L-arabinose + UDP in the cytosol. undecaprenyl phosphate-L-Ara4FN transferase, encoded by SFxv_2575.
- H2O + undecaprenyl phosphate-4-amino-4-formyl-L-arabinose -> Formate + undecaprenyl phosphate-4-amino-4-deoxy-L-arabinose in the cytosol. undecaprenyl phosphate-L-Ara4FN formylase, encoded by SFxv_2578.
- undecaprenyl phosphate-4-amino-4-deoxy-L-arabinose [cytosol] -> undecaprenyl phosphate-4-amino-4-deoxy-L-arabinose [periplasm]. transport (cytoplasm to periplasm), encoded by SFxv_2580 and SFxv_2581.
- core oligosaccharide lipid A + undecaprenyl phosphate-4-amino-4-deoxy-L-arabinose -> 4-Amino-4-deoxy-L-arabinose modified core oligosaccharide lipid A + Undecaprenyl phosphate in the periplasm. 4-amino-4-deoxy-L-arabinotransferase (LPS lipid A modification, periplasmic face of membrane)), encoded by SFxv_2579.
- 4-Amino-4-deoxy-L-arabinose modified core oligosaccharide lipid A [periplasm] + ATP [cytosol] + H2O [cytosol] -> 4-Amino-4-deoxy-L-arabinose modified core oligosaccharide lipid A [extracellular space] + ADP [cytosol] + H+ [cytosol] + Phosphate [cytosol]. arabinose modified core oligosaccharide lipid A transport via ABC system (periplasm to extracellular), encoded by SFxv_3553 and SFxv_3554 and SFxv_3552 and SFxv_4611 and SFxv_4609.
- ATP [cytosol] + core oligosaccharide lipid A [periplasm] + H2O [cytosol] -> ADP [cytosol] + core oligosaccharide lipid A [extracellular space] + H+ [cytosol] + Phosphate [cytosol]. core oligosaccharide lipid A transport via ABC system (periplasm to extracellular), encoded by SFxv_3553 and SFxv_3554 and SFxv_3552 and SFxv_4611 and SFxv_4609.
- core oligosaccharide lipid A + H+ + Hexadecanoate (n-C16:0) -> H2O + hepta-acylated core oligosaccharide lipid A (E. coli) in the extracellular space. core oligosaccharide lipid A:hexadecanoate transferase (n-C16:0) (extracellular membrane), encoded by SFxv_0725.
- ATP [cytosol] + (enterobacterial common antigen)x4 core oligosaccharide lipid A [periplasm] + H2O [cytosol] -> ADP [cytosol] + (enterobacterial common antigen)x4 core oligosaccharide lipid A [extracellular space] + H+ [cytosol] + Phosphate [cytosol]. enterobacterial common antigen (x4) core oligosaccharide lipid A transport via ABC system (periplasm to extracellular), encoded by SFxv_3553 and SFxv_3554 and SFxv_3552 and SFxv_4611 and SFxv_4609.
- Undecaprenyl-diphospho N-acetylglucosamine-N-acetylmannosaminuronate-N-acetamido-4,6-dideoxy-D-galactose [cytosol] -> Undecaprenyl-diphospho N-acetylglucosamine-N-acetylmannosaminuronate-N-acetamido-4,6-dideoxy-D-galactose [periplasm]. enterobacterial common antigen transferase (flippase, cytoplasm to periplasm), encoded by SFxv_4212.
- 2 Undecaprenyl-diphospho N-acetylglucosamine-N-acetylmannosaminuronate-N-acetamido-4,6-dideoxy-D-galactose -> (enterobacterial common antigen)x2 undecaprenyl-diphosphate + H+ + Undecaprenyl diphosphate in the periplasm. enterobacterial common antigen polymerase (periplasm), encoded by SFxv_4214 and SFxv_4205.
- (enterobacterial common antigen)x2 undecaprenyl-diphosphate + Undecaprenyl-diphospho N-acetylglucosamine-N-acetylmannosaminuronate-N-acetamido-4,6-dideoxy-D-galactose -> (enterobacterial common antigen)x3 undecaprenyl-diphosphate + H+ + Undecaprenyl diphosphate in the periplasm. enterobacterial common antigen polymerase (periplasm), encoded by SFxv_4214 and SFxv_4205.
- (enterobacterial common antigen)x3 undecaprenyl-diphosphate + Undecaprenyl-diphospho N-acetylglucosamine-N-acetylmannosaminuronate-N-acetamido-4,6-dideoxy-D-galactose -> (enterobacterial common antigen)x4 undecaprenyl-diphosphate + H+ + Undecaprenyl diphosphate in the periplasm. enterobacterial common antigen polymerase (periplasm), encoded by SFxv_4214 and SFxv_4205.
- inner core oligosaccharide lipid A (E coli) + UDPglucose -> glucosyl-inner core oligosaccharide lipid A + H+ + UDP in the cytosol. glucosyltransferase I (LPS core synthesis), encoded by SFxv_3997.
- ATP [cytosol] + H2O [cytosol] + KDO(2)-lipid IV(A) [periplasm] -> ADP [cytosol] + H+ [cytosol] + KDO(2)-lipid IV(A) [extracellular space] + Phosphate [cytosol]. KDO(2)-lipid IV A transport via ABC system (periplasm to extracellular), encoded by SFxv_3553 and SFxv_3554 and SFxv_3552 and SFxv_4611 and SFxv_4609.
- D-Arabinose 5-phosphate + H2O + Phosphoenolpyruvate -> 3-Deoxy-D-manno-octulosonate 8-phosphate + Phosphate in the cytosol. 3-deoxy -D-manno-octulosonic -acid 8-phosphate synthase (EC 2.5.1.55), encoded by SFxv_1390.
- H2O + 3-Deoxy-D-manno-octulosonate 8-phosphate -> 3-Deoxy-D-manno-2-octulosonate + Phosphate in the cytosol. 3-deoxy-manno-octulosonate-8-phosphatase (EC 3.1.3.45), encoded by SFxv_3551.
- CTP + 3-Deoxy-D-manno-2-octulosonate -> CMP-3-deoxy-D-manno-octulosonate + Diphosphate in the cytosol. 3-deoxy-manno-octulosonate cytidylyltransferase (EC 2.7.7.38), encoded by SFxv_0989.
- CMP-3-deoxy-D-manno-octulosonate + 2,3,2'3'-Tetrakis(beta-hydroxymyristoyl)-D-glucosaminyl-1,6-beta-D-glucosamine 1,4'-bisphosphate -> CMP + H+ + KDO-lipid IV(A) in the cytosol. 3-deoxy-D-manno-octulosonic acid transferase (EC 2.4.99.12), encoded by SFxv_4001.
- CMP-3-deoxy-D-manno-octulosonate + KDO-lipid IV(A) -> CMP + H+ + KDO(2)-lipid IV(A) in the cytosol. 3-deoxy-D-manno-octulosonic acid transferase (EC 2.4.99.13), encoded by SFxv_4001.
- Dodecanoyl-ACP (n-C12:0ACP) + KDO(2)-lipid IV(A) -> acyl carrier protein + KDO(2)-lipid IV(A) with laurate in the cytosol. Endotoxin Synthesis (lauroyl transferase) (EC 2.3.1.241), encoded by SFxv_1207.
- (R)-3-Hydroxytetradecanoyl-[acyl-carrier protein] + UDP-N-acetyl-D-glucosamine <-> acyl carrier protein + UDP-3-O-(3-hydroxytetradecanoyl)-N-acetylglucosamine in the cytosol. UDP-N-acetylglucosamine acyltransferase (EC 2.3.1.129), encoded by SFxv_1250 and SFxv_0181.
- H2O + UDP-3-O-(3-hydroxytetradecanoyl)-N-acetylglucosamine -> Acetate + UDP-3-O-(3-hydroxytetradecanoyl)-D-glucosamine in the cytosol. UDP-3-O-acetylglucosamine deacetylase (EC 3.5.1.108), encoded by SFxv_0098.
- (R)-3-Hydroxytetradecanoyl-[acyl-carrier protein] + UDP-3-O-(3-hydroxytetradecanoyl)-D-glucosamine -> acyl carrier protein + H+ + UDP-2,3-bis(3-hydroxytetradecanoyl)glucosamine in the cytosol. UDP-3-O-(3-hydroxymyristoyl)glucosamine acyltransferase (EC 2.3.1.191), encoded by SFxv_0179.
- 2,3-Bis(3-hydroxytetradecanoyl)-beta-D-glucosaminyl 1-phosphate + UDP-2,3-bis(3-hydroxytetradecanoyl)glucosamine -> H+ + Lipid A Disaccharide + UDP in the cytosol. Lipid A disaccaride synthase (EC 2.4.1.182), encoded by SFxv_0182.
- ATP + Lipid A Disaccharide -> ADP + H+ + 2,3,2'3'-Tetrakis(beta-hydroxymyristoyl)-D-glucosaminyl-1,6-beta-D-glucosamine 1,4'-bisphosphate in the cytosol. Tetraacyldisaccharide 4'kinase (EC 2.7.1.130), encoded by SFxv_0986.
- H2O + UDP-2,3-bis(3-hydroxytetradecanoyl)glucosamine -> 2 H+ + 2,3-Bis(3-hydroxytetradecanoyl)-beta-D-glucosaminyl 1-phosphate + UMP in the cytosol. UDP-sugar hydrolase (EC 3.6.1.54), encoded by SFxv_0502.
- KDO(2)-lipid IV(A) with laurate + Myristoyl-ACP (n-C14:0ACP) -> acyl carrier protein + KDO(2)-lipid (A) in the cytosol. Endotoxin Synthesis (myristoyl transferase) (EC 2.3.1.243), encoded by SFxv_2089.
- ADP-L-glycero-D-manno-heptose + KDO(2)-lipid (A) -> ADP + H+ + heptosyl-kdo2-lipidA in the cytosol. heptosyltransferase I (LPS core synthesis) (EC 2.4), encoded by SFxv_3990.
- ADP-L-glycero-D-manno-heptose + heptosyl-kdo2-lipidA -> ADP + H+ + heptosyl-heptosyl-kdo2-lipidA in the cytosol. heptosyltransferase II (LPS core synthesis) (EC 2), encoded by SFxv_3989.
- ATP + heptosyl-heptosyl-kdo2-lipidA -> ADP + H+ + phospho-heptosyl-heptosyl-kdo2-lipidA in the cytosol. LPS heptose kinase I (LPS core synthesis), encoded by SFxv_3996.
- ADP-L-glycero-D-manno-heptose + phospho-heptosyl-heptosyl-kdo2-lipidA -> ADP + H+ + heptosyl-phospho-heptosyl-heptosyl-kdo2-lipidA in the cytosol. heptosyltransferase III (LPS core synthesis), encoded by SFxv_3998.
- ATP [cytosol] + H2O [cytosol] + KDO(2)-lipid (A) [cytosol] -> ADP [cytosol] + H+ [cytosol] + KDO(2)-lipid (A) [periplasm] + Phosphate [cytosol]. lipid A transport via ABC system (periplasm), encoded by SFxv_0985.
- ATP [cytosol] + H2O [cytosol] + KDO(2)-lipid (A) [periplasm] -> ADP [cytosol] + H+ [cytosol] + KDO(2)-lipid (A) [extracellular space] + Phosphate [cytosol]. lipid A transport via ABC system (periplasm to extracellular), encoded by SFxv_3553 and SFxv_3554 and SFxv_3552 and SFxv_4611 and SFxv_4609.
- H+ + Hexadecanoate (n-C16:0) + KDO(2)-lipid (A) -> H2O + hepta-acylated KDO(2)-lipid (A) in the extracellular space. Lipid A:hexadecanoate transferase (n-C16:0) (extracellular membrane), encoded by SFxv_0725.
- KDO(2)-lipid (A) + phosphatidylethanolamine (dihexadec-9enoyl, n-C16:1) -> 1,2-Diacyl-sn-glycerol (dihexadec-9-enoyl, n-C16:1) + phosphoethanolamine KDO(2)-lipid (A) in the periplasm. phosphoethanolamine transferase (c-C16:1), encoded by SFxv_3904.
- ATP [cytosol] + phosphoethanolamine KDO(2)-lipid (A) [periplasm] + H2O [cytosol] -> ADP [cytosol] + phosphoethanolamine KDO(2)-lipid (A) [extracellular space] + H+ [cytosol] + Phosphate [cytosol]. phosphoethanolamine lipid A transport via ABC system (periplasm to extracellular), encoded by SFxv_3553 and SFxv_3554 and SFxv_3552 and SFxv_4611 and SFxv_4609.
- KDO(2)-lipid (A) + phosphatidylethanolamine (dioctadec-11-enoyl, n-C18:1) -> 1,2-Diacyl-sn-glycerol (dioctadec-11-enoyl, n-C18:1) + phosphoethanolamine KDO(2)-lipid (A) in the periplasm. phosphoethanolamine transferase (c-C16:1), encoded by SFxv_3904.
- cis-hexadec-9-enoyl-[acyl-carrier protein] (n-C16:1) + KDO(2)-lipid IV(A) -> acyl carrier protein + KDO(2)-lipid IV(A) with palmitoleoyl in the cytosol. Endotoxin Synthesis (palmitoleoyl ACP), encoded by SFxv_2690.
- KDO(2)-lipid IV(A) with palmitoleoyl + Myristoyl-ACP (n-C14:0ACP) -> acyl carrier protein + cold adapted KDO(2)-lipid (A) in the cytosol. Endotoxin Synthesis (myristoyl transferase), encoded by SFxv_2089.
- ATP [cytosol] + H2O [cytosol] + cold adapted KDO(2)-lipid (A) [cytosol] -> ADP [cytosol] + H+ [cytosol] + cold adapted KDO(2)-lipid (A) [periplasm] + Phosphate [cytosol]. lipid (cold) A transport via ABC system (periplasm), encoded by SFxv_0985.
- ATP [cytosol] + H2O [cytosol] + cold adapted KDO(2)-lipid (A) [periplasm] -> ADP [cytosol] + H+ [cytosol] + cold adapted KDO(2)-lipid (A) [extracellular space] + Phosphate [cytosol]. cold lipid A transport via ABC system (periplasm to extracellular), encoded by SFxv_3553 and SFxv_3554 and SFxv_3552 and SFxv_4611 and SFxv_4609.
- ATP [cytosol] + H2O [cytosol] + (O16 antigen)x4 core oligosaccharide lipid A [periplasm] -> ADP [cytosol] + H+ [cytosol] + (O16 antigen)x4 core oligosaccharide lipid A [extracellular space] + Phosphate [cytosol]. O16 antigen (x4) core oligosaccharide lipid A transport via ABC system (periplasm to extracellular), encoded by SFxv_3553 and SFxv_3554 and SFxv_3552 and SFxv_4611 and SFxv_4609.
- Acetyl-CoA + rhamanosyl-N-acetylglucosamyl-undecaprenyl diphosphate -> O-acetyl-rhamanosyl-N-acetylglucosamyl-undecaprenyl diphosphate + CoA in the cytosol. rhamanosyl-N-acetylglucosamyl-undecaprenyl diphosphate O-acetyltransferase (LPS O16 antigen biosynthesis), encoded by wbbJ.
- galactofuranosyl-glucosyl-O-acetyl-rhamanosyl-N-acetylglucosamyl-undecaprenyl diphosphate + UDPglucose -> H+ + O16 antigen undecaprenyl diphosphate + UDP in the cytosol. glucosyltransferase II (LPS O16 antigen biosynthesis), no gene assigned.
- Sedoheptulose 7-phosphate -> D-Glycero-D-manno-heptose 7-phosphate in the cytosol. sedoheptulose 7-phosphate isomerase (EC 5.3.1.28), encoded by SFxv_0289.
- ATP + D-Glycero-D-manno-heptose 7-phosphate -> ADP + D-Glycero-D-manno-heptose 1,7-bisphosphate + H+ in the cytosol. D-glycero-D-manno-heptose 7-phosphate kinase, encoded by SFxv_3397.
- D-Glycero-D-manno-heptose 1,7-bisphosphate + H2O -> D-Glycero-D-manno-heptose 1-phosphate + Phosphate in the cytosol. D-glycero-D-manno-heptose 1,7-bisphosphate phosphatase, encoded by SFxv_0201.
- ATP + D-Glycero-D-manno-heptose 1-phosphate + H+ -> ADP-D-glycero-D-manno-heptose + Diphosphate in the cytosol. D-glycero-D-manno-hepose 1-phosphate adenyltransferase (EC 2.7.7.70), encoded by SFxv_3397.
- ADP-D-glycero-D-manno-heptose -> ADP-L-glycero-D-manno-heptose in the cytosol. ADP-D-glycero-D-manno-heptose epimerase (EC 5.1.3.20), encoded by SFxv_3988.
- NAD+ + UDP-D-glucuronate -> CO2 + NADH + UDP-4-keto-pyranose in the cytosol. UDP-glucuronate C-4'' decarboxylase (EC 1.1.1.305), encoded by SFxv_2577.
- L-Glutamate + UDP-4-keto-pyranose <-> 2-Oxoglutarate + uridine 5''-diphospho-{beta}-4-deoxy-4-amino-L-arabinose in the cytosol. UDP-4''-ketopentose:UDP-4-amino-4-deoxy-L-arabinose aminotransferase (EC 2.6.1.87), encoded by SFxv_2574.
- 10-Formyltetrahydrofolate + uridine 5''-diphospho-{beta}-4-deoxy-4-amino-L-arabinose -> H+ + 5,6,7,8-Tetrahydrofolate + uridine 5''-diphospho-{beta}-4-deoxy-4-formamido-L-arabinose in the cytosol. UDP-L-Ara4N formyltransferase (EC 2.1.2.13), encoded by SFxv_2577.
- glucosyl-galactosyl-glucosyl-inner core oligosaccharide lipid A + UDPglucose -> glucosyl-glucosyl-galactosyl-glucosyl-inner core oligosaccharide lipid A + H+ + UDP in the cytosol. glucosyltransferase III (LPS core synthesis), encoded by SFxv_3993.
- periplasmic lipid A binding protein + 1' Phosphoethanolamin lipidIVa -> 1' Phosphoethanolamin lipidIVa in the periplasm. phosphoethanolamine lipid IVa transport via vector periplasm to extracellular, encoded by (SFxv_3554 and SFxv_4611 and SFxv_4609) or (SFxv_3554 and SFxv_4611 and SFxv_4609 and SFxv_3552).
- 1' Phosphoethanolamin lipidIVa [periplasm] -> periplasmic lipid A binding protein [periplasm] + 1' Phosphoethanolamin lipidIVa [extracellular space]. phosphoethanolamine lipid IVa transport via vector periplasm to extracellular, encoded by SFxv_0053 and SFxv_0707.

Subsystem: Lipopolysaccharide Biosynthesis / Recycling